Lactobacillus salivarius strain 01M14315 (Tjmoutinho/Lactobacillus): Retinol metabolism
Organism: Ligilactobacillus salivarius
4 reactions and 3 genes.
The model file names no subsystems; reactions are grouped by the subsystem or pathway that their identifiers have in BiGG, VMH, KEGG or MetaCyc, so a group may be only a fragment of its pathway.

reaction | equation | compartment | EC | gene rule | PMID
Palmitoyl-CoA:retinol O-acyltransferase | Palmitoyl-CoA + Retinol <-> CoA + Retinol palmitate | cytosol | 2.3.1.76 | 1624__SBML_DOTHSBML_DOT__peg_._896 | -
Acyl-CoA:retinol O-acyltransferase | Retinol + Acyl-CoA <-> CoA + H+ + Retinyl ester | cytosol | 2.3.1.76 | 1624__SBML_DOTHSBML_DOT__peg_._896 | -
Retinol:NAD+ oxidoreductase | NAD + Retinol <-> NADH + H+ + Retinal | cytosol | 1.1.1.1, 1.1.1.105 | 1624__SBML_DOTHSBML_DOT__peg_._1483 or 1624__SBML_DOTHSBML_DOT__peg_._1739 | -
Palmitoyl-CoA:retinol O-acyltransferase | Palmitoyl-CoA + 11-cis-Retinol <-> CoA + 11-cis-Retinyl palmitate | cytosol | 2.3.1.76 | 1624__SBML_DOTHSBML_DOT__peg_._896 | -